AGORA2 Blautia nov ERR1022338: Starch and sucrose metabolism
Organism: Blautia nov ERR1022338
19 reactions and 18 genes.

reaction | equation | compartment | EC | gene rule | PMID
1,4-beta-D-Glucan glucohydrolase | cellobiose + H2O → 2 D-glucose | cytosol | 3.2.1.21 | ERR1022338.contigs.RAST.CDS.3502 or ERR1022338.contigs.RAST.CDS.2174 or ERR1022338.contigs.RAST.CDS.2879 or ERR1022338.contigs.RAST.CDS.1137 or ERR1022338.contigs.RAST.CDS.1740 or ERR1022338.contigs.RAST.CDS.1136 | -
beta-glucosidase (methyl-alpha-D-glucoside) | H2O + alpha-Methyl-D-glucoside ⇌ D-glucose + methanol | cytosol | 3.2.1.21 | ERR1022338.contigs.RAST.CDS.2879 or ERR1022338.contigs.RAST.CDS.1137 or ERR1022338.contigs.RAST.CDS.1740 or ERR1022338.contigs.RAST.CDS.1136 or ERR1022338.contigs.RAST.CDS.3502 or ERR1022338.contigs.RAST.CDS.2174 | -
beta-glucosidase | H2O + beta-Methylglucoside ⇌ D-glucose + methanol | cytosol | 3.2.1.21 | ERR1022338.contigs.RAST.CDS.3502 or ERR1022338.contigs.RAST.CDS.2174 or ERR1022338.contigs.RAST.CDS.2879 or ERR1022338.contigs.RAST.CDS.1137 or ERR1022338.contigs.RAST.CDS.1740 or ERR1022338.contigs.RAST.CDS.1136 | -
Maltodextrin glucosidase (dextrin) | Dextrin + 5 H2O → 6 D-glucose | cytosol | 3.2.1.20 | ERR1022338.contigs.RAST.CDS.2657 or ERR1022338.contigs.RAST.CDS.3721 | -
beta-fructofuranosidase | H2O + Sucrose 6-phosphate → D-Fructose + D-Glucose 6-phosphate | cytosol | 3.2.1.26 | ERR1022338.contigs.RAST.CDS.2028 | -
glycogen synthase (ADPGlc) | ADP alpha-D-glucoside(2-) → ADP + Glycogen + H+ | cytosol | 2.4.1.21 | ERR1022338.contigs.RAST.CDS.998 | -
glycogen phosphorylase | Glycogen + phosphate → D-Glucose 1-phosphate | cytosol | - | ERR1022338.contigs.RAST.CDS.1854 or ERR1022338.contigs.RAST.CDS.252 | -
Isomaltose 6-alpha-D-glucanohydrolase | H2O + Isomaltose, Brachiose → 2 D-glucose | cytosol | 3.2.1.10 | ERR1022338.contigs.RAST.CDS.2657 or ERR1022338.contigs.RAST.CDS.3721 | -
trehalose-6-phosphate hydrolase | H2O + alpha,alpha-Trehalose 6-phosphate → D-Glucose 6-phosphate + D-glucose | cytosol | 3.2.1.93 | ERR1022338.contigs.RAST.CDS.3154 | -
Amylomaltase (maltotriose) | Maltose + maltotriose → D-glucose + Maltotetraose | cytosol | 2.4.1.25 | ERR1022338.contigs.RAST.CDS.1595 or ERR1022338.contigs.RAST.CDS.3391 | -
Amylomaltase (maltotetraose) | Maltose + Maltotetraose → D-glucose + maltopentaose | cytosol | 2.4.1.25 | ERR1022338.contigs.RAST.CDS.1595 or ERR1022338.contigs.RAST.CDS.3391 | -
Amylomaltase (maltopentaose) | Maltose + maltopentaose → D-glucose + Maltohexaose | cytosol | 2.4.1.25 | ERR1022338.contigs.RAST.CDS.3391 or ERR1022338.contigs.RAST.CDS.1595 | -
Amylomaltase (maltohexaose) | Maltose + Maltohexaose → D-glucose + maltoheptaose | cytosol | 2.4.1.25 | ERR1022338.contigs.RAST.CDS.1595 or ERR1022338.contigs.RAST.CDS.3391 | -
Maltodextrin glucosidase (maltoheptaose) | H2O + maltoheptaose → D-glucose + Maltohexaose | cytosol | 3.2.1.1 | ERR1022338.contigs.RAST.CDS.2657 or ERR1022338.contigs.RAST.CDS.3721 | -
Maltodextrin glucosidase (maltohexaose) | H2O + Maltohexaose → D-glucose + maltopentaose | cytosol | 3.2.1.1 | ERR1022338.contigs.RAST.CDS.2657 or ERR1022338.contigs.RAST.CDS.3721 | -
Maltodextrin glucosidase (maltopentaose) | H2O + maltopentaose → D-glucose + Maltotetraose | cytosol | 3.2.1.1 | ERR1022338.contigs.RAST.CDS.2657 or ERR1022338.contigs.RAST.CDS.3721 | -
Maltodextrin glucosidase (maltotetraose) | H2O + Maltotetraose → D-glucose + maltotriose | cytosol | 3.2.1.1 | ERR1022338.contigs.RAST.CDS.2657 or ERR1022338.contigs.RAST.CDS.3721 | -
Maltodextrin Glucosidase (Maltotriose) | H2O + maltotriose → D-glucose + Maltose | cytosol | 3.2.1.20 | ERR1022338.contigs.RAST.CDS.2657 or ERR1022338.contigs.RAST.CDS.3721 | -
Alpha-Glucosidase | H2O + Maltose → 2 D-glucose | cytosol | 3.2.1.20 | (ERR1022338.contigs.RAST.CDS.2657 or ERR1022338.contigs.RAST.CDS.3721) or ERR1022338.contigs.RAST.CDS.3720 or (ERR1022338.contigs.RAST.CDS.2349 or ERR1022338.contigs.RAST.CDS.2513) | -

Genes: ERR1022338.contigs.RAST.CDS.1595, ERR1022338.contigs.RAST.CDS.3391, ERR1022338.contigs.RAST.CDS.3502, ERR1022338.contigs.RAST.CDS.2174, ERR1022338.contigs.RAST.CDS.2879, ERR1022338.contigs.RAST.CDS.1137, ERR1022338.contigs.RAST.CDS.1740, ERR1022338.contigs.RAST.CDS.1136, ERR1022338.contigs.RAST.CDS.2657, ERR1022338.contigs.RAST.CDS.3721, ERR1022338.contigs.RAST.CDS.2028, ERR1022338.contigs.RAST.CDS.1854, ERR1022338.contigs.RAST.CDS.252, ERR1022338.contigs.RAST.CDS.998, ERR1022338.contigs.RAST.CDS.3720, ERR1022338.contigs.RAST.CDS.2349, ERR1022338.contigs.RAST.CDS.2513, ERR1022338.contigs.RAST.CDS.3154